Purine catabolism in Escherichia coli KTE125
Subsystem of AGORA2 Escherichia coli KTE125, a genome-scale metabolic model of Escherichia coli KTE125, version 2.01. It holds 17 reactions and 24 genes.

1. 5aizc decarboxylase (5AIZCDC), EC 4.1.1.21
   5-amino-1-(5-phospho-D-ribosyl)imidazole-4-carboxylate + proton => 5-amino-1-(5-phospho-D-ribosyl)imidazole + Carbon dioxide  (cytosol)
   Genes: (WIO_RS21995 and WIO_RS21990) or WIO_RS21995 or WIO_RS21990

2. 5-Hydroxyisourate amidohydrolase (5HISAH)
   5-Hydroxyisourate + Water <=> 5-Hydroxy-2-oxo-4-ureido-2,5-dihydro-1H-imidazole-5-carboxylate + proton  (cytosol)
   Genes: WP_000126547.1 or WIO_RS18195

3. Adenosine Deaminase (ADA), EC 3.5.4.4
   Adenosine + Water + proton => Inosine + Ammonium  (cytosol)
   Genes: WIO_RS14630 or WP_001587101.1

4. Purine-Nucleoside Phosphorylase (Inosine) (PUNP5), EC 2.4.2.1, 2.4.2.15
   Inosine + hydrogenphosphate <=> Hypoxanthine + alpha-D-Ribose 1-phosphate  (cytosol)
   Genes: WIO_RS20090 or WP_000224879.1

5. Purine-Nucleoside Phosphorylase (Deoxyinosine) (PUNP6), EC 2.4.2.1, 2.4.2.4
   Deoxyinosine + hydrogenphosphate <=> 2-Deoxy-D-ribose 1-phosphate + Hypoxanthine  (cytosol)
   Genes: WIO_RS20090 or WP_000224879.1

6. Purine-Nucleoside Phosphorylase (Deoxyadenosine) (PUNP2), EC 2.4.2.1
   2-deoxyadenosine + hydrogenphosphate <=> 2-Deoxy-D-ribose 1-phosphate + Adenine  (cytosol)
   Genes: WIO_RS20090 or WP_000224879.1

7. Purine-Nucleoside Phosphorylase (Deoxyguanosine) (PUNP4), EC 2.4.2.1, 2.4.2.4
   Deoxyguanosine + hydrogenphosphate <=> 2-Deoxy-D-ribose 1-phosphate + Guanine  (cytosol)
   Genes: WIO_RS20090 or WP_000224879.1

8. Guanine Deaminase (GUAD), EC 3.5.4.3
   Guanine + Water + proton => Ammonium + Xanthine  (cytosol)
   Genes: (WP_001587393.1 or WIO_RS08225) or (WP_001587101.1 or WIO_RS14630)

9. Xanthine phosphoribosyltransferase, reversible (XPPTr), EC 2.4.2.22, 2.4.2.8
   Diphosphate + Xanthosine 5-phosphate <=> 5-Phospho-alpha-D-ribose 1-diphosphate + Xanthine  (cytosol)
   Genes: WIO_RS19370 or WIO_RS04845 or WP_001291990.1

10. Xanthine:NAD+ Oxidoreductase (r0502), EC 1.17.1.4
   Water + Nicotinamide adenine dinucleotide + Xanthine => proton + Nicotinamide adenine dinucleotide - reduced + Urate  (cytosol)
   Genes: WIO_RS04725 or (WIO_RS08300 and WIO_RS08305 and WIO_RS08310)

11. Purine-Nucleoside Phosphorylase (Guanosine) (PUNP3), EC 2.4.2.1, 2.4.2.15
   Guanosine + hydrogenphosphate <=> Guanine + alpha-D-Ribose 1-phosphate  (cytosol)
   Genes: WIO_RS20090 or WP_000224879.1

12. Purine nucleoside:orthophosphate ribosyltransferase (PNSDOPRT)
   Nebularine + hydrogenphosphate <=> Purine + alpha-D-Ribose 1-phosphate  (cytosol)
   Genes: WP_000224879.1

13. adenosine hydrolase (ADNUC), EC 3.2.2.8
   Adenosine + Water => Adenine + D-ribose  (cytosol)
   Genes: WIO_RS19840 or WIO_RS11620

14. allantoinase (ALLTN), EC 3.5.2.5
   Allantoin + Water => allantoate + proton  (cytosol)
   Genes: WIO_RS22045

15. 5-Nucleotidase (IMP) (NTD11), EC 3.1.3.5, 3.1.3.99
   Water + IMP => Inosine + hydrogenphosphate  (cytosol)
   Genes: WIO_RS02350 or WIO_RS22325

16. ureidoglycolate dehydrogenase (URDGLYCD), EC 1.1.1.154
   Nicotinamide adenine dinucleotide + (-)-Ureidoglycolate => proton + Nicotinamide adenine dinucleotide - reduced + Oxalureate  (cytosol)
   Genes: (WP_000703886.1 or WIO_RS22020) or (WIO_RS22020 or WP_000703886.1)

17. (S)-urdglyc[c]:nad[c]P+ oxidoreductase (URDGLYCR), EC 1.1.1.154
   Nicotinamide adenine dinucleotide phosphate + (-)-Ureidoglycolate <=> proton + Nicotinamide adenine dinucleotide phosphate - reduced + Oxalureate  (cytosol)
   Genes: (WP_000703886.1 or WIO_RS22020) or (WIO_RS22020 or WP_000703886.1)

Genes: WIO_RS21995, WIO_RS21990, WP_000126547.1, WIO_RS18195, WIO_RS14630, WP_001587101.1, WIO_RS19840, WIO_RS11620, WIO_RS22045, WP_001587393.1, WIO_RS08225, WIO_RS02350, WIO_RS22325, WP_000224879.1, WIO_RS20090, WP_000703886.1, WIO_RS22020, WIO_RS19370, WIO_RS04845, WP_001291990.1, WIO_RS04725, WIO_RS08300, WIO_RS08305, WIO_RS08310